1496.6004.PATRIC.KEGGprot.bhi (csbl/cdifficile_diet_interactions): Toluene degradation
Organism: an organism or community that the file does not name
7 reactions and 4 genes.
The model file names no subsystems; reactions are grouped by the subsystem or pathway that their identifiers have in BiGG, VMH, KEGG or MetaCyc, so a group may be only a fragment of its pathway.
Identifiers like mgy:MGMSRv2__3679 are KEGG genes, often of other species, which seem to stand in for this genome's matching genes.

1. Dienelactone Hydrolase, EC 3.1.1.45
   2-Chloro-5-methyl-cis-dienelactone + H2O <=> 2-Chloro-5-methylmaleylacetate + H+  (cytosol)
   Genes: mgy:MGMSRv2__3679 or pla:Plav_2252

2. Dienelactone Hydrolase, EC 3.1.1.45
   3-Chloro-2-methylmaleylacetate + H+ => 3-Chloro-2-methyldienelactone + H2O  (cytosol)
   Genes: mgy:MGMSRv2__3679 or pla:Plav_2252

3. 4-Methylmuconolactone lyase (decyclizing), EC 5.5.1.1, 5.5.1.7
   4-Methylmuconolactone => H+ + 3-Methyl-cis,cis-muconate  (cytosol)
   Genes: bkw:BkAM31D_16425

4. muconate cycloisomerase, EC 5.5.1.1
   3-Methyl-cis,cis-muconate + H+ <=> 3-Methylmuconolactone  (cytosol)
   Genes: bkw:BkAM31D_16425

5. Toluene,NADPH:oxogen oxidoreductase (2-hydroxylating), EC 1.14.13.7
   Toluol + NADPH + O2 + H+ => o-Cresol + H2O + NADP  (cytosol)
   Genes: marj:MARI_05380

6. o-Cresol,NADPH:oxogen oxidoreductase (2-hydroxylating), EC 1.14.13.7
   NADPH + O2 + H+ + o-Cresol => 3-Methylcatechol + H2O + NADP  (cytosol)
   Genes: marj:MARI_05380

7. 4-hydroxybenzaldehyde:NAD+ oxidoreductase, EC 1.2.1.28, 1.2.1.64
   p-Hydroxybenzaldehyde + H2O + NAD <=> NADH + 2 H+ + 4-Hydroxybenzoate  (cytosol)